EMBL GEMs Faecalicoccus pleomorphus DSM 20574: Nucleotides and nucleic acids
Organism: Faecalicoccus pleomorphus DSM 20574
6 reactions and 2 genes.
The model file names no subsystems; reactions are grouped by the subsystem or pathway that their identifiers have in BiGG, VMH, KEGG or MetaCyc, so a group may be only a fragment of its pathway.

- GTP + NAD+ => GDP + H+ + NADP+ in the cytosol. NAD kinase  GTP (EC 2.7.1.23), encoded by WP_022790540.1.
- DATP + NAD+ => DADP + H+ + NADP+ in the cytosol. NAD kinase  dATP (EC 2.7.1.23), encoded by WP_022790540.1.
- DGTP + NAD+ => DGDP + H+ + NADP+ in the cytosol. NAD kinase  dGTP (EC 2.7.1.23), encoded by WP_022790540.1.
- DCTP + NAD+ => DCDP + H+ + NADP+ in the cytosol. NAD kinase  dCTP (EC 2.7.1.23), encoded by WP_022790540.1.
- DTTP + NAD+ => DTDP + H+ + NADP+ in the cytosol. NAD kinase  dTTP (EC 2.7.1.23), encoded by WP_022790540.1.
- ATP + 2-(Formamido)-N1-(5-phospho-D-ribosyl)acetamidine => ADP + 5-amino-1-(5-phospho-D-ribosyl)imidazole + H+ + Phosphate in the cytosol. Phosphoribosylaminoimidazole synthetase (EC 6.3.3.1), encoded by purM [WP_022790193_1].

Genes: WP_022790540.1, purM